blankName (saracardoso/Metabolic_Models): Fatty acid oxidation (part 3 of 3)
Organism: Homo sapiens
455 reactions and 65 genes.

- H+ + NADPH + 3-oxo-tetracosa-12,15,18,21-all-cis-tetraenoyl-CoA <=> NADP+ + 3(S)-hydroxy-tetracosa-12,15,18,21-all-cis-tetraenoyl-CoA in the endoplasmic reticulum. RE3175R, encoded by ELOVL1. PMID 10970790.
- 3(S)-hydroxy-tetracosa-12,15,18,21-all-cis-tetraenoyl-CoA <=> H2O + trans,cis,cis,cis,cis-2,12,15,18,21-tetracosapentaenoyl-CoA in the endoplasmic reticulum. RE3176R, encoded by ELOVL1. PMID 10970790. MetaNetX MNXR103827.
- H+ + NADPH + trans,cis,cis,cis,cis-2,12,15,18,21-tetracosapentaenoyl-CoA <=> 12,15,18,21-tetracosatetraenoyl-CoA + NADP+ in the endoplasmic reticulum. RE3173R, encoded by ELOVL1. PMID 10970790. MetaNetX MNXR103824.
- (5Z,8Z,11Z,14Z,17Z)-eicosapentaenoyl-CoA + H+ + malonyl-CoA => CO2 + CoA + 3-oxo-docosa-7,10,13,16,19-all-cis-pentaenoyl-CoA in the endoplasmic reticulum. RE3120R (EC 1.2.1.48), encoded by ELOVL5 or ELOVL1 or ELOVL6 or ELOVL2. PMID 10970790.
- H+ + NADPH + 3-oxo-docosa-7,10,13,16,19-all-cis-pentaenoyl-CoA <=> NADP+ + 3(S)-hydroxy-docosa-7,10,13,16,19-all-cis-pentaenoyl-CoA in the endoplasmic reticulum. RE3121R (EC 6.2.1.24), encoded by ELOVL1. PMID 10970790.
- 3(S)-hydroxy-docosa-7,10,13,16,19-all-cis-pentaenoyl-CoA <=> H2O + 2-trans-7,10,13,16,19-all-cis-docosahexaenoyl-CoA in the endoplasmic reticulum. RE3122R (EC 1.2.1.48), encoded by ELOVL1. PMID 10970790.
- H+ + NADPH + 2-trans-7,10,13,16,19-all-cis-docosahexaenoyl-CoA <=> (7Z,10Z,13Z,16Z,19Z)-docosapentaenoyl-CoA + NADP+ in the endoplasmic reticulum. RE3119R (EC 1.14.11.18), encoded by ELOVL1. PMID 10970790.
- (4Z,7Z,10Z,13Z,16Z,19Z)-docosahexaenoyl-CoA + 3 H+ + NADPH => (7Z,10Z,13Z,16Z)-docosatetraenoyl-CoA + NADP+ in the cytosol. RE3147C, no gene assigned. PMID 10970790. Closed in the default model.
- (7Z,10Z,13Z,16Z)-docosatetraenoyl-CoA + malonyl-CoA => 3-oxo-tetracosa-9,12,15,18,21-all-cis-pentaenoyl-CoA + CO2 + CoA + H+ in the cytosol. RE3148C, encoded by ELOVL5 or ELOVL4 or ELOVL6 or ELOVL2. PMID 10970790.
- (4Z,7Z,10Z,13Z,16Z,19Z)-docosahexaenoyl-CoA + 3 H+ + NADPH <=> (7Z,10Z,13Z,16Z)-docosatetraenoyl-CoA + NADP+ in the endoplasmic reticulum. RE3147R, encoded by ELOVL1. PMID 10970790.
- H+ + linoleoyl-CoA + malonyl-CoA => CO2 + CoA + 3-oxoeicosa-cis,cis-11,14-dienoyl-CoA in the endoplasmic reticulum. RE3161R, encoded by ELOVL5 or ELOVL1 or ELOVL6 or ELOVL2. PMID 10970790.
- H+ + NADPH + 3-oxoeicosa-cis,cis-11,14-dienoyl-CoA <=> NADP+ + (3S)-hydroxy-eicosa-cis,cis-11,14-dienoyl-CoA in the endoplasmic reticulum. RE3162R, encoded by ELOVL1. PMID 10970790.
- (3S)-hydroxy-eicosa-cis,cis-11,14-dienoyl-CoA <=> H2O + trans,cis,cis-2,11,14-eicosatrienoyl-CoA in the endoplasmic reticulum. RE3163R, encoded by ELOVL1. PMID 10970790.
- H+ + NADPH + trans,cis,cis-2,11,14-eicosatrienoyl-CoA <=> (11Z,14Z)-eicosadienoyl-CoA + NADP+ in the endoplasmic reticulum. RE3164R, encoded by ELOVL1. PMID 10970790.
- dihomo-gamma-linolenoyl-CoA + H+ + malonyl-CoA => CO2 + CoA + 3-oxo-docosa-cis,cis,cis-10,13,16-trienoyl-CoA in the endoplasmic reticulum. RE3165R, encoded by ELOVL5 or ELOVL1 or ELOVL6 or ELOVL2. PMID 10970790.
- H+ + NADPH + 3-oxo-docosa-cis,cis,cis-10,13,16-trienoyl-CoA <=> NADP+ + 3(S)-hydroxy-10,13,16-all-cis-docosatrienoyl-CoA in the endoplasmic reticulum. RE3166R (EC 6.2.1.3), encoded by ELOVL1. PMID 10970790.
- 3(S)-hydroxy-10,13,16-all-cis-docosatrienoyl-CoA <=> H2O + trans,cis,cis,cis-2,10,13,16-docosatetraenoyl-CoA in the endoplasmic reticulum. RE3167R (EC 1.3.1.70), encoded by ELOVL1. PMID 10970790.
- H+ + NADPH + trans,cis,cis,cis-2,10,13,16-docosatetraenoyl-CoA <=> 10,13,16-docosatrienoyl-CoA + NADP+ in the endoplasmic reticulum. RE3168R (EC 2.3.1.16), encoded by ELOVL1. PMID 10970790.
- tiglyl-CoA [mitochondria] <=> tiglyl-CoA [cytosol]. Transport of 2-Methylcrotonoyl Coenzyme A into Cytosol, encoded by DBI. PMID 20511713, 11859412, 16908521, 8001684. MetaNetX MNXR94807.
- (R)-3-hydroxybutanoyl-CoA [mitochondria] <=> (R)-3-hydroxybutanoyl-CoA [cytosol]. Transport of (R)-3-Hydroxybutanoyl Coenzyme A into Cytosol, encoded by DBI. PMID 20511713, 11859412, 16908521, 8001684. MetaNetX MNXR94892.
- Decenoyl Carnitine [cytosol] => Decenoyl Carnitine [extracellular]. Transport of Decenoyl Carnitine into Extra Cellular Space, no gene assigned. PMID 19720082. Closed in the default model.
- O-butanoylcarnitine [cytosol] => O-butanoylcarnitine [extracellular]. Transport of Butyryl Carnitine into the Extra Cellular Space (EC 1.1.1.62), no gene assigned. PMID 19720082. MetaNetX MNXR96415. Closed in the default model.
- Octenoyl Carnitine [cytosol] => Octenoyl Carnitine [extracellular]. Transport of Octenoyl Carnitine into the Extra Cellular Space, no gene assigned. PMID 12828998. Closed in the default model.
- L-octanoylcarnitine [cytosol] => L-octanoylcarnitine [extracellular]. Transport of Octanoyl Carnitine into the Extra Cellular Space, no gene assigned. PMID 19720082. MetaNetX MNXR96429. Closed in the default model.
- decanoic acid [cytosol] <=> decanoic acid [endoplasmic reticulum]. Transport of Decanoate (N-C10:0) into the E.R. by Diffusion, no gene assigned. PMID 20086080, 16829065, 19801636, 10446294. MetaNetX MNXR97181.
- H+ + NADPH + O2 + decanoic acid => H2O + NADP+ + W-Hydroxydecanoicacid in the endoplasmic reticulum. Fatty Acid Omega Oxidation (Mc10->W-Ohmc10), Endoplasmatic Reticulum, encoded by CYP4F2 and CYP4F3. MetaNetX MNXR99380.
- W-Hydroxydecanoicacid [endoplasmic reticulum] <=> W-Hydroxydecanoicacid [cytosol]. Transport of W-Hydroxydecanoic Acid by Diffusion, no gene assigned. PMID 10331655, 11478366. MetaNetX MNXR102185.
- H2O + 2 NAD+ + W-Hydroxydecanoicacid => 3 H+ + 2 NADH + Sebacicacid in the cytosol. Fatty Acid Omega Oxidation (W-Ohmc10->Dc10), encoded by ALDH3A2 and ADH5. MetaNetX MNXR99381.
- ATP + CoA + Sebacicacid => AMP + PPi + Sebacoyl Coenzyme A in the cytosol. Activation of Sebacic Acidd, no gene assigned. PMID 16103133. MetaNetX MNXR104305.
- Sebacicacid [peroxisome] <=> Sebacicacid [cytosol]. Transport of Sebacic Acid into Cytosol (Diffusion), no gene assigned. PMID 20086080, 16829065, 19801636, 10446294. MetaNetX MNXR104306.
- Dodecenoyl Carnitine [cytosol] => Dodecenoyl Carnitine [extracellular]. Transport of Dodecenoyl Carnitine into Extra Cellular Space, no gene assigned. PMID 20026021. Closed in the default model.
- Decadienoyl Carnitine [cytosol] => Decadienoyl Carnitine [extracellular]. Transport of Decadienoyl Carnitine into the Extra Cellular Space, no gene assigned. PMID 21215187. Closed in the default model.
- ATP [cytosol] + cis-erucic acid [extracellular] + CoA [cytosol] => AMP [cytosol] + PPi [cytosol] + 13-Docosenoyl Coenzyme A [cytosol]. Absorption Or Uptake of 13-Docosenoic Acid into Cells, encoded by SLC27A5 or SLC27A6 or SLC27A1 or SLC27A2 or SLC27A3 or SLC27A4. PMID 16868315, 17901542, 16357361, 17495600.
- behenic acid [cytosol] => behenic acid [endoplasmic reticulum]. Transport of Docosanoic Acid by Diffusion, no gene assigned. PMID 10331655, 11478365. Closed in the default model.
- behenic acid + 2 H+ + 3 NADPH + 3 O2 => 4 H2O + 3 NADP+ + Docosanedioicacid in the endoplasmic reticulum. Fatty Acid Omega Oxidation by Hydroxylases (C22->C22Dc), Endoplasmatic Reticulum, encoded by CYP4F2 and CYP4F3. PMID 15716582, 19783438. Closed in the default model.
- Docosanedioicacid [endoplasmic reticulum] => Docosanedioicacid [cytosol]. Transport of Docosanedioic Acid by Diffusion, no gene assigned. PMID 10331655, 11478366. Closed in the default model.
- Docosanedioicacid [cytosol] <=> Docosanedioicacid [extracellular]. Excretion of Docosanedioic Acid, no gene assigned. PMID 15716582.
- behenic acid + NADPH + O2 => H2O + NADP+ + W-Hydroxydocosanoicacid in the endoplasmic reticulum. Fatty Acid Omega Oxidation (C22->W-Ohc22), Endoplasmatic Reticulum, encoded by CYP4F2 and CYP4F3. PMID 15716582, 19783438.
- W-Hydroxydocosanoicacid [endoplasmic reticulum] <=> W-Hydroxydocosanoicacid [cytosol]. Transport of W-Hydroxydocosanoic Acid by Diffusion, no gene assigned. PMID 10331655, 11478366.
- H2O + 2 NAD+ + W-Hydroxydocosanoicacid => 2 H+ + 2 NADH + Docosanedioicacid in the cytosol. Fatty Acid Omega Oxidation (W-Ohc22->C22Dc), encoded by ALDH3A2 and ADH5. PMID 15716582.
- (2E)-decenoyl-CoA + CoA + H2O + NAD+ => acetyl-CoA + H+ + NADH + octanoyl-CoA in the peroxisome. Fatty Acid Beta Oxidation (C10:1->C8:0), Peroxisomal, encoded by ACAA1 and EHHADH and HSD17B4. PMID 20558530.
- (2E)-dodecenoyl-CoA + CoA + H2O + NAD+ => acetyl-CoA + decanoyl-CoA + H+ + NADH in the peroxisome. Fatty Acid Beta Xoidation (C12:1->C10), Peroxisomal, encoded by ACAA1 and EHHADH and HSD17B4. PMID 10709653, 11296696, 11330072, 16766224.
- 2-hydroxyphytanoyl-CoA + H2O + NADP+ => formyl-CoA + 2 H+ + NADPH + pristanic acid in the peroxisome. Fatty Acid Alpha Oxidation (2-Hydroxyphytanoyl Coenzyme A) (NADP), Peroxisomal, encoded by ALDH3A2 and HACL1. PMID 11356164, 8144536. MetaNetX MNXR99292.
- 2-hydroxyphytanoyl-CoA + H2O + NAD+ => formyl-CoA + 2 H+ + NADH + pristanic acid in the peroxisome. Fatty Acid Alpha Oxidation (2-Hydroxyphytanoyl Coenzyme A) (NAD), Peroxisomal, encoded by ALDH3A2 and HACL1. PMID 11591435. MetaNetX MNXR99293.
- H+ + NADPH + O2 + palmitate => H2O + NADP+ + 16-hydroxyhexadecanoic acid in the endoplasmic reticulum. Fatty Acid Omega Oxidation (C16->W-Ohc16), Endoplasmatic Reticulum, encoded by CYP4F2 and CYP4F3. PMID 4703570, 9827430, 15060085. Closed in the default model.
- 16-hydroxyhexadecanoic acid [endoplasmic reticulum] => 16-hydroxyhexadecanoic acid [cytosol]. Transport of W-Hydroxypalmitic Acid by Diffusion, no gene assigned. PMID 10331655, 11478366. Closed in the default model.
- 16-hydroxyhexadecanoic acid + H2O + 2 NAD+ => 3 H+ + 2 NADH + Hexadecanediocacid in the cytosol. Fatty Acid Omega Oxidation (W-Ohc16->C16Dc), encoded by ALDH3A2 and ADH5. PMID 15060085, 4062873.
- Hexadecanediocacid [cytosol] <=> Hexadecanediocacid [endoplasmic reticulum]. Transport of Hexadecanedioc Acid by Diffusion, no gene assigned. PMID 10331655, 11478366.
- ATP + CoA + Hexadecanediocacid => AMP + PPi + Hexadecanedioyl Coenzyme A in the endoplasmic reticulum. Fatty Acid Activation (C16Dc), Endoplasmatic Reticulum, encoded by ACSL5. PMID 15060085, 4062873.
- Hexadecanedioyl Coenzyme A [endoplasmic reticulum] <=> Hexadecanedioyl Coenzyme A [cytosol]. Transport of Hexadecanedioyl Coa, encoded by DBI. PMID 20511713, 11859412, 16908521, 8001684.
- Hexadecanedioyl Coenzyme A [endoplasmic reticulum] => Hexadecanedioyl Coenzyme A [peroxisome]. Transport of Hexadecanedioyl Coa, encoded by DBI. PMID 20511713, 11859412, 16908521, 8001684.
- CoA + H2O + NAD+ + O2 + Hexadecanedioyl Coenzyme A => acetyl-CoA + H+ + H2O2 + NADH + Tetradecanedioyl Coenzyme A in the peroxisome. Fatty Acid Beta Oxidation (C16Dc->C14Dc), Peroxisomal, encoded by ACAA1 and EHHADH and HSD17B4 and ACOX1. PMID 15060085, 9827430.
- CoA + H2O + NAD+ + O2 + Tetradecanedioyl Coenzyme A => acetyl-CoA + H+ + H2O2 + NADH + Dodecanedioyl Coenzyme A in the peroxisome. Fatty Acid Beta Oxidation (C14Dc->C12Dc), Peroxisomal, encoded by ACAA1 and EHHADH and HSD17B4 and ACOX1. PMID 15060085, 9827430, 12651823.
- H2O + Dodecanedioyl Coenzyme A => CoA + H+ + Dodecanedioic Acid in the peroxisome. Thioesterification of Dodecanedioyl Coenzyme A for Release into Cytosol, encoded by ACOT8. PMID 15007068, 18538142, 16141203.
- Dodecanedioic Acid [peroxisome] <=> Dodecanedioic Acid [cytosol]. Transport of Dodecanedioic Acid by Diffusion, no gene assigned. PMID 20086080, 16829065, 19801636, 10446294.
- ATP + CoA + Dodecanedioic Acid => AMP + PPi + Dodecanedioyl Coenzyme A in the cytosol. Activation of Dodecanedioic Acid, no gene assigned. PMID 16103133. Closed in the default model.
- CoA + H2O + NAD+ + O2 + Dodecanedioyl Coenzyme A => acetyl-CoA + H+ + H2O2 + NADH + Sebacoyl Coenzyme A in the peroxisome. Fatty Acid Beta Oxidation (C12Dc->C10Dc), Peroxisomal, encoded by ACAA1 and EHHADH and HSD17B4 and ACOX1. PMID 15060085, 9827430, 20543534.
- CoA + H2O + NAD+ + O2 + Sebacoyl Coenzyme A => acetyl-CoA + H+ + H2O2 + NADH + Suberyl Coenzyme A in the peroxisome. Fatty Acid Beta Oxidation (C10Dc->C8Dc), encoded by ACAA1 and EHHADH and HSD17B4 and ACOX1. PMID 15060085, 9827430.
- CoA + H2O + NAD+ + O2 + Suberyl Coenzyme A => acetyl-CoA + H+ + H2O2 + NADH + Adipoyl Coenzyme A in the peroxisome. Fatty Acid Beta Oxidation (C8Dc->C6Dc), Peroxisomal, encoded by ACAA1 and EHHADH and HSD17B4 and ACOX1. PMID 15060085, 9827430.
- L-carnitine + Adipoyl Coenzyme A <=> CoA + Adipoyl Carnitine in the peroxisome. Production of Adipoyl Carnitine, encoded by CROT. PMID 15060085, 18264800, 20560540. MetaNetX MNXR95475.
- H2O + Adipoyl Coenzyme A => CoA + H+ + Adipic Acid in the peroxisome. Thioesterification of Adipoyl Coenzyme A for Release into Cytosol, encoded by ACOT8. PMID 15007068, 18538142, 16141203. MetaNetX MNXR95476.
- Adipic Acid [peroxisome] <=> Adipic Acid [cytosol]. Transport into Cytosol (Diffusion), no gene assigned. PMID 20086080, 16829065, 19801636, 10446294. MetaNetX MNXR95474.
- ATP + CoA + Adipic Acid => AMP + PPi + Adipoyl Coenzyme A in the cytosol. Activation of Adipic Acid for Formation of Adipoyl Carnitine, no gene assigned. PMID 16103133. MetaNetX MNXR95473.
- CoA + H2O + NAD+ + O2 + Adipoyl Coenzyme A => acetyl-CoA + H+ + H2O2 + NADH + succinyl-CoA in the peroxisome. Fatty Acid Beta Oxidation (C6Dc->C4Dc), Peroxisomal, encoded by ACAA1 and EHHADH and HSD17B4 and ACOX1. PMID 15060085, 9827430.
- L-carnitine + succinyl-CoA <=> CoA + Succinyl Carnitine in the peroxisome. Production of Succinyl Carnitine, encoded by CROT. PMID 15060085, 18264800, 20560540. MetaNetX MNXR104616.
- H2O + succinyl-CoA => CoA + H+ + succinate in the peroxisome. Thioesterification of Succinyl Coenzyme A for Release into Cytosol, encoded by ACOT8 or ACOT4. PMID 15007068, 18538142, 16141203. Rhea 11517, 11516; MetaNetX MNXR104617. Closed in the default model.
- H2O + O2 + Adipoyl Coenzyme A => H2O2 + 3-Hydroxy-Adipoyl Coenzyme A in the peroxisome. Formation of 3-Hydroxy-Adipoyl Coa (EC 1.3.3.6, 4.2.1.17), encoded by (EHHADH and ACOX1) or (ECH1 and ACOX1). PMID 2739576.
- H2O + 3-Hydroxy-Adipoyl Coenzyme A => CoA + H+ + 3-Hydroxy-Adipate in the peroxisome. Formation of 3-Hydroxy-Adipate, no gene assigned. PMID 2739576.
- H2O + Suberyl Coenzyme A => CoA + H+ + Suberic Acid in the peroxisome. Thioesterification of Suberyl Coenzyme A for Release into Cytosol, encoded by ACOT8. PMID 15007068, 18538142, 16141203. MetaNetX MNXR104277.
- Suberic Acid [peroxisome] <=> Suberic Acid [cytosol]. Transport of Suberic Acid into Cytosol (Diffusion), no gene assigned. PMID 20086080, 16829065, 19801636, 10446294. MetaNetX MNXR104609.
- ATP + CoA + Suberic Acid => AMP + PPi + Suberyl Coenzyme A in the cytosol. Activation of Suberic Acid for Formation of Suberyl Carnitine, no gene assigned. PMID 16103133. MetaNetX MNXR104610.
- L-carnitine + Suberyl Coenzyme A <=> CoA + Suberyl Carnitine in the peroxisome. Production of Suberyl Carnitine, encoded by CROT. PMID 15060085, 18264800, 20560540. MetaNetX MNXR96430.
- H2O + O2 + Suberyl Coenzyme A => H2O2 + 3-Hydoxy-Suberyl Coenzyme A in the peroxisome. Formation of 3-Hydoxy-Suberyl Coa (EC 1.3.3.6, 4.2.1.17), encoded by (EHHADH and ACOX1) or (ECH1 and ACOX1).
- H2O + 3-Hydoxy-Suberyl Coenzyme A => CoA + H+ + 3-Hydoxy-Suberic Acid in the peroxisome. Formation of 3-Hydoxy-Suberic Acid, no gene assigned.
- L-carnitine + Sebacoyl Coenzyme A <=> CoA + Sebacoyl Carnitine in the peroxisome. Production of Sebacoyl Carnitine, encoded by CROT. PMID 15060085, 18264800, 20560540. MetaNetX MNXR96375.
- H2O + Sebacoyl Coenzyme A => CoA + H+ + Sebacicacid in the peroxisome. Thioesterification of Sebacoylcoa for Release into Cytosol, encoded by ACOT8. PMID 15007068, 18538142, 16141203. MetaNetX MNXR104307.
- H2O + O2 + Sebacoyl Coenzyme A => H2O2 + 3-Hydroxy-Sebacoyl Coenzyme A in the peroxisome. Formation of 3-Hydroxy-Sebacoyl Coa (EC 1.3.3.6, 4.2.1.17), encoded by (EHHADH and ACOX1) or (ECH1 and ACOX1). PMID 8295400, 14708889, 1444166.
- H2O + 3-Hydroxy-Sebacoyl Coenzyme A => CoA + H+ + 3-Hydroxy-Sebacic Acid in the peroxisome. Formation of 3-Hydroxy-Sebacic Acid, no gene assigned. PMID 8295400, 14708889, 1444166.
- L-carnitine + Dodecanedioyl Coenzyme A <=> CoA + Dodecanedioyl Carnitine in the peroxisome. Production of Dodecanedioyl Carnitine, encoded by CROT. PMID 15060085, 18264800, 20560540.
- CoA + FAD + H2O + heptadecanoyl-CoA + NAD+ => acetyl-CoA + FADH2 + H+ + NADH + pentadecanoyl-CoA in the mitochondria. Fatty Acid Beta Oxidation (C17->C15), Mitochondrial, encoded by ACADVL and HADHA and HADHB. PMID 18391478. MetaNetX MNXR99311.
- 6 CoA + 6 FAD + 6 H2O + 6 NAD+ + pentadecanoyl-CoA => 6 acetyl-CoA + 6 FADH2 + 6 H+ + 6 NADH + propanoyl-CoA in the mitochondria. Beta Oxidation of Long Chain Fatty Acid (Odd Chain) (EC 1.3.99.3), encoded by ACADM or ACADS. PMID 2565344. MetaNetX MNXR99291.
- CoA + FAD + H2O + NAD+ + pentadecanoyl-CoA => acetyl-CoA + FADH2 + H+ + NADH + Tridecanoyl Coenzyme A in the mitochondria. Fatty Acid Beta Oxidation (C15->C13), Mitochondrial, encoded by ACADVL and HADHA and HADHB. PMID 18391478.
- CoA + FAD + H2O + NAD+ + Tridecanoyl Coenzyme A => acetyl-CoA + FADH2 + H+ + NADH + Undecanoyl Coenzyme A in the mitochondria. Fatty Acid Beta Oxidation (C13->C11), Mitochondrial, encoded by ACADVL and HADHA and HADHB. PMID 18391478.
- CoA + FAD + H2O + NAD+ + Undecanoyl Coenzyme A => acetyl-CoA + FADH2 + H+ + NADH + Nonanoyl Coenzyme A in the mitochondria. Fatty Acid Beta Oxidation (C11->C9), Mitochondrial, encoded by ACADM and ECHS1 and HADH and ACAA2. PMID 18391478.
- CoA + FAD + H2O + NAD+ + Nonanoyl Coenzyme A => acetyl-CoA + FADH2 + H+ + NADH + Heptanoyl Coenzyme A in the mitochondria. Fatty Acid Beta Oxidation (C9->C7), Mitochondrial, encoded by ACADM and ECHS1 and HADH and ACAA2. PMID 18391478.
- CoA + FAD + H2O + NAD+ + Heptanoyl Coenzyme A => acetyl-CoA + FADH2 + H+ + NADH + Pentanoyl Coenzyme A in the mitochondria. Fatty Acid Beta Oxidation (C7->C5), Mitochondrial, encoded by ACADM and ECHS1 and HADH and ACAA2. PMID 18391478.
- CoA + FAD + H2O + NAD+ + Pentanoyl Coenzyme A => acetyl-CoA + FADH2 + H+ + NADH + propanoyl-CoA in the mitochondria. Fatty Acid Beta Oxidation (C5->C3), Mitochondrial, encoded by ACADS and ECHS1 and HADH and ACAA2. PMID 10200137.
- CoA + FAD + H2O + linoleoyl-CoA + NAD+ => acetyl-CoA + FADH2 + H+ + NADH + 7,10-Hexadecadienoyl Coenzyme A in the mitochondria. Fatty Acid Beta Oxidation (C18:2->C16:2), Mitochondrial, encoded by ACADVL and HADHA and HADHB.
- CoA + FAD + H2O + NAD+ + 7,10-Hexadecadienoyl Coenzyme A => acetyl-CoA + FADH2 + H+ + NADH + 5,8-Tetradecadienoyl Coenzyme A in the mitochondria. Fatty Acid Beta Oxidation (C16:2->C14:2), Mitochondrial, encoded by ACADVL and HADHA and HADHB. PMID 20195903, 20490924, 17143551.
- FAD + H2O + linoleoyl-CoA => FADH2 + 3-Hydroxyoctadecadienoyl Coenzyme A in the mitochondria. Fatty Acid Beta Oxidation (C18:2->C18:2Oh), Mitochondrial, encoded by ACADVL and HADHA. PMID 9510849.
- 3-Hydroxyoctadecadienoyl Coenzyme A [mitochondria] <=> 3-Hydroxyoctadecadienoyl Coenzyme A [cytosol]. Transport of 3-Hydroxyoctadecadienoyl Coenzyme A from Mitochondria into Cytosol, encoded by DBI. PMID 20511713, 11859412, 16908521, 8001684.
- (4Z,7Z,10Z,13Z,16Z)-docosapentaenoyl-CoA + FAD => FADH2 + 2,4,7,10,13,16-Docosahexenoyl Coenzyme A in the mitochondria. Fatty Acid Beta Oxidation (C22:5->C22:6), Mitochondrial, encoded by ACADVL. PMID 17374501.
- H+ + NADPH + 2,4,7,10,13,16-Docosahexenoyl Coenzyme A => NADP+ + 3,7,10,13,16-Docosapentenoyl Coenzyme A in the mitochondria. Fatty Acid Beta Oxidation (C22:6->C22:5), Mitochondrial, encoded by DECR1. PMID 7818482.
- 3,7,10,13,16-Docosapentenoyl Coenzyme A => 2,7,10,13,16-Docosapentenoyl Coenzyme A in the mitochondria. Isomerization (C22:5), Mitochondrial, encoded by ECI1. PMID 15351645.
- CoA + H2O + NAD+ + 2,7,10,13,16-Docosapentenoyl Coenzyme A => acetyl-CoA + H+ + NADH + 5,8,11,14-Eicosatetraenoyl Coenzyme A in the mitochondria. Fatty Acid Beta Oxidation (C22:5->C20:4), Mitochondrial, encoded by HADHA and HADHB. PMID 20195903, 20490924, 17143551.
- CoA + FAD + H2O + NAD+ + 5,8,11,14-Eicosatetraenoyl Coenzyme A => acetyl-CoA + FADH2 + H+ + NADH + 3,6,9,12-Octadecatetraenoyl Coenzyme A in the mitochondria. Fatty Acid Beta Oxidation (C20:4->C18:4), Mitochondrial, encoded by ACADVL and HADHA and HADHB. PMID 20195903, 20490924, 17143551.
- 3,6,9,12-Octadecatetraenoyl Coenzyme A => 2,6,9,12-Octadecatetraenoyl Coenzyme A in the mitochondria. Isomerization of (C18:4), Mitochondrial, encoded by ECI1. PMID 15351645.
- CoA + H2O + NAD+ + 2,6,9,12-Octadecatetraenoyl Coenzyme A => acetyl-CoA + H+ + NADH + 4,7,10-Hexadecatrienoyl Coenzyme A in the mitochondria. Fatty Acid Beta Oxidation (C18:4->C16:3), Mitochondrial, encoded by HADHA and HADHB. PMID 20195903, 20490924, 17143551.
- (4Z,7Z,10Z,13Z,16Z,19Z)-docosahexaenoyl-CoA + FAD => FADH2 + 2,4,7,10,13,16,19-Docosaheptenoyl Coenzyme A in the mitochondria. Fatty Acid Beta Oxidation (C22:6->C22:7), Mitochondrial, encoded by ACADVL. PMID 17374501.
- H+ + NADPH + 2,4,7,10,13,16,19-Docosaheptenoyl Coenzyme A => NADP+ + 3,7,10,13,16,19-Docosahexenoyl Coenzyme A in the mitochondria. Fatty Acid Beta Oxidation (C22:7->C22:6), Mitochondrial, encoded by DECR1. PMID 7818482.
- 3,7,10,13,16,19-Docosahexenoyl Coenzyme A => 2,7,10,13,16,19-Docosahexenoyl Coenzyme A in the mitochondria. Isomerization (C22:6), Mitochondrial, encoded by ECI1. PMID 15351645.
- CoA + H2O + NAD+ + 2,7,10,13,16,19-Docosahexenoyl Coenzyme A => acetyl-CoA + H+ + NADH + 5,8,11,14,17-Eicosapentenoyl Coenzyme A in the mitochondria. Fatty Acid Beta Oxidation (C22:6->C20:5), Mitochondrial, encoded by ACADVL and HADHA and HADHB. PMID 20195903, 20490924, 17143551.
- CoA + FAD + H2O + NAD+ + 5,8,11,14,17-Eicosapentenoyl Coenzyme A => acetyl-CoA + FADH2 + H+ + NADH + 3,6,9,12,15-Octadecapentenoyl Coenzyme A in the mitochondria. Fatty Acid Beta Oxidation (C20:5->C18:5), Mitochondrial, encoded by ACADVL and HADHA and HADHB. PMID 20195903, 20490924, 17143551.
- 3,6,9,12,15-Octadecapentenoyl Coenzyme A => 2,6,9,12,15-Octadecapentenoyl Coenzyme A in the mitochondria. Isomerization (C18:5), Mitochondrial, encoded by ECI1. PMID 15351645.
- CoA + H2O + NAD+ + 2,6,9,12,15-Octadecapentenoyl Coenzyme A => acetyl-CoA + H+ + NADH + 4,7,10,13-Hexadecatetraenoyl Coenzyme A in the mitochondria. Fatty Acid Beta Oxidation (C18:5->C16:4), Mitochondrial, encoded by ACADVL and HADHA and HADHB. PMID 20195903, 20490924, 17143551.
- H2O + 5,8,11,14,17-Eicosapentenoyl Coenzyme A => CoA + H+ + 5,8,11,14,17-Eicosapentenoic Acid in the mitochondria. Hydrolysis of 5, 8, 11, 14, 17-Eicosapentenoylcoa to 5, 8, 11, 14, 17-Eicosapentenoic Acid (EC 3.1.2.2), encoded by ACOT7 or ACOT8 or ACOT13 or ACOT2. PMID 11755680.
- (15Z)-tetracosenoyl-CoA + CoA + H2O + NAD+ + O2 => acetyl-CoA + H+ + H2O2 + NADH + 13-Docosenoyl Coenzyme A in the peroxisome. Fatty Acid Beta Oxidation (C24:1->C22:1), Peroxisomal, encoded by ACAA1 and EHHADH and HSD17B4 and ACOX1. PMID 20626744.
- CoA + H2O + NAD+ + O2 + 13-Docosenoyl Coenzyme A => acetyl-CoA + H+ + H2O2 + NADH + 11-Eicosenoyl Coenzyme A in the peroxisome. Fatty Acid Beta Oxidation (C22:1->C20:1), Peroxisomal, encoded by ACAA1 and EHHADH and HSD17B4 and ACOX1. PMID 20626744.
- CoA + H2O + NAD+ + O2 + 11-Eicosenoyl Coenzyme A => acetyl-CoA + H+ + H2O2 + NADH + 9-Octadecenoyl Coenzyme A in the peroxisome. Fatty Acid Beta Xoidation (C20:1->C18:1), Peroxisomal, encoded by ACAA1 and EHHADH and HSD17B4 and ACOX1. PMID 20626744, 3821403.
- CoA + H2O + NAD+ + O2 + 9-Octadecenoyl Coenzyme A => acetyl-CoA + H+ + H2O2 + NADH + 7-Hexadecenoyl Coenzyme A in the peroxisome. Fatty Acid Beta Xoidation (C18:1->C16:1), Peroxisomal, encoded by ACAA1 and EHHADH and HSD17B4 and ACOX1. PMID 10709653, 11296696, 11330072, 16766224, 3821403.
- CoA + H2O + NAD+ + O2 + 7-Hexadecenoyl Coenzyme A => acetyl-CoA + H+ + H2O2 + NADH + 5-Tetradecenoyl Coenzyme A in the peroxisome. Fatty Acid Beta Xoidation (C16:1->C14:1), Peroxisomal, encoded by ACAA1 and EHHADH and HSD17B4 and ACOX1. PMID 10709653, 11296696, 11330072, 16766224.
- CoA + H2O + NAD+ + O2 + 5-Tetradecenoyl Coenzyme A => (3Z)-dodecenoyl-CoA + acetyl-CoA + H+ + H2O2 + NADH in the peroxisome. Fatty Acid Beta Xoidation (C14:1->C12:1), Peroxisomal, encoded by ACAA1 and EHHADH and HSD17B4 and ACOX1. PMID 10709653, 11296696, 11330072, 16766224.
- 3-methylcrotonyl-CoA + H2O => 3-Hydroxyisovaleryl Coenzyme A in the mitochondria. Fatty Acid Beta Oxidation (C5->C5Oh), Mitochondrial, no gene assigned. PMID 8582058.
- 3-Hydroxyisovaleryl Coenzyme A [mitochondria] <=> 3-Hydroxyisovaleryl Coenzyme A [cytosol]. Transport of 3-Hydroxyisovalerylcoa from Mitochondria into the Cytosol, encoded by DBI. PMID 20511713, 11859412, 16908521, 8001684.
- (6Z,9Z)-octadecadienoyl-CoA + CoA + FAD + H2O + NAD+ => acetyl-CoA + FADH2 + H+ + NADH + Trans7,10-Hexadecadienoyl Coenzyme A in the mitochondria. Fatty Acid Beta Oxidation Trans (C18:2->C16:2), Mitochondrial, encoded by ACADVL and HADHA and HADHB. PMID 20195903, 20490924, 17143551.
- FAD + H2O + Trans7,10-Hexadecadienoyl Coenzyme A => FADH2 + 3-Hydroxy Trans7,10-Hexadecadienoyl Coenzyme A in the mitochondria. Fatty Acid Beta Oxidation (C16:2->C16:2Oh), Mitochondrial, encoded by ACADVL and HADHA. PMID 21281499.
- 3-Hydroxy Trans7,10-Hexadecadienoyl Coenzyme A [mitochondria] <=> 3-Hydroxy Trans7,10-Hexadecadienoyl Coenzyme A [cytosol]. Transport of 3-Hydroxy Trans7, 10-Hexadecadienoylcoa from Mitochondria into Cytosol, encoded by DBI. PMID 20511713, 11859412, 16908521, 8001684.
- CoA + FAD + H2O + NAD+ + Trans7,10-Hexadecadienoyl Coenzyme A => acetyl-CoA + FADH2 + H+ + NADH + Trans5,8Tetradecadienoyl Coenzyme A in the mitochondria. Fatty Acid Beta Oxidation Trans (C16:2->C14:2), Mitochondrial, encoded by ACADVL and HADHA and HADHB. PMID 20195903, 20490924, 17143551.
- FAD + H2O + Trans5,8Tetradecadienoyl Coenzyme A => FADH2 + 3-Hydroxy Trans5,8Tetradecadienoyl Coenzyme A in the mitochondria. Fatty Acid Beta Oxidation (C14:2->C14:2Oh), Mitochondrial, encoded by ACADVL and HADHA. PMID 21281499.
- 3-Hydroxy Trans5,8Tetradecadienoyl Coenzyme A [mitochondria] <=> 3-Hydroxy Trans5,8Tetradecadienoyl Coenzyme A [cytosol]. Transport of 3-Hydroxytetradeca Dienoyl Coenzyme A from Mitochondria into Cytosol, encoded by DBI. PMID 20511713, 11859412, 16908521, 8001684.
- CoA + FAD + H2O + NAD+ + Trans5,8Tetradecadienoyl Coenzyme A => acetyl-CoA + FADH2 + H+ + NADH + Trans3,6Dodecadienoyl Coenzyme A in the mitochondria. Fatty Acid Beta Oxidation Trans (C14:2->C12:2), Mitochondrial, encoded by ACADVL and HADHA and HADHB. PMID 20195903, 20490924, 17143551.
- Trans3,6Dodecadienoyl Coenzyme A => Trans2,6Dodecadienoyl Coenzyme A in the mitochondria. Isomerization Trans (C12:2), Mitochondrial, encoded by ECI1. PMID 15351645.
- CoA + H2O + NAD+ + Trans2,6Dodecadienoyl Coenzyme A => acetyl-CoA + H+ + NADH + Trans4Decenoyl Coenzyme A in the mitochondria. Fatty Acid Beta Oxidation Trans (C12:2->C10:1), Mitochondrial, encoded by ECHS1 and HADH and ACAA2. PMID 20195903, 20490924, 17143551.
- FAD + Trans4Decenoyl Coenzyme A => FADH2 + Cis2Trans4Decadienoyl Coenzyme A in the mitochondria. Fatty Acid Beta Oxidation Trans (C10:1->C10:2), Mitochondrial, encoded by ACADM. PMID 15337167.
- H+ + NADPH + Cis2Trans4Decadienoyl Coenzyme A => NADP+ + trans-3-decenoyl-CoA in the mitochondria. Fatty Acid Beta Oxidation Trans (C10:2->C10:1), Mitochondrial, encoded by DECR1. PMID 7818482.
- H2O + Trans7,10-Hexadecadienoyl Coenzyme A => CoA + H+ + 7Z,10Z-Hexadecadienoic Acid in the mitochondria. Hydrolysis of Trans7, 10-Hexadecadienoylcoa to 7Z, 10Z-Hexadecadienoic Acid (EC 3.1.2.2), encoded by ACOT7 or ACOT8 or ACOT13 or ACOT2. PMID 11755680.
- glutaryl-CoA [mitochondria] <=> glutaryl-CoA [cytosol]. Transport of Glutaryl Coenzyme A from Mitochondria into Cytosol, encoded by DBI. PMID 20511713, 11859412, 16908521, 8001684.
- isovaleryl-CoA [mitochondria] => isovaleryl-CoA [cytosol]. Transport of Isovaleryl Coenzyme A from Mitochondria into Cytosol, encoded by DBI. PMID 20511713, 11859412, 16908521, 8001684. MetaNetX MNXR100894.
- ATP [cytosol] + cis-vaccenic acid [extracellular] + CoA [cytosol] => AMP [cytosol] + PPi [cytosol] + 11-Octadecenoyl Coenzyme A [cytosol]. Uptake of Vaccenic Acid, encoded by SLC27A5 or SLC27A6 or SLC27A1 or SLC27A2 or SLC27A3 or SLC27A4. PMID 16868315, 17901542, 16357361, 17495600. MetaNetX MNXR102151.
- 3-Hydroxy-Octadecenoyl Carnitine [cytosol] => 3-Hydroxy-Octadecenoyl Carnitine [extracellular]. Transport of 3-Hydroxy-Octadecenoyl Carnitine into Extra Cellular Space, no gene assigned. PMID 19720082. Closed in the default model.
- ATP + CoA + succinate => AMP + PPi + succinyl-CoA in the cytosol. Activation of Succinate, no gene assigned. PMID 16103133. Closed in the default model.
- tetradecenoylcarnitine(5) [cytosol] => tetradecenoylcarnitine(5) [extracellular]. Transport of Myristoyl Carnitine into Extra Cellular Space, no gene assigned. PMID 19720082. MetaNetX MNXR104751. Closed in the default model.
- Tetradecenoyl Carnitine [cytosol] => Tetradecenoyl Carnitine [extracellular]. Transport of Tetradecenoyl Carnitine into Extra Cellular Space, no gene assigned. PMID 19720082. Closed in the default model.
- (11Z,14Z)-eicosadienoyl-CoA + H2O => CoA + H+ + Cis,Cis-11,14-Eicosadienoic Acid in the cytosol. Acylcoa Hydrolase, Cis, Cis-11, 14-Eicosadienoyl Coenzyme A (EC 3.1.2.2), no gene assigned.
- H2O + hexanoyl-CoA => CoA + H+ + Hexanoate (N-C6:0) in the cytosol. Acylcoa Hydrolase, Cytosolic (EC 3.1.2.2), no gene assigned. MetaNetX MNXR99139. Closed in the default model.
- H2O + Tetradecadienoyl Coenzyme A => CoA + H+ + Cia-5,8, Tetradecadienoic Acid in the cytosol. Hydrolysis of Tetradecadienoyl Coenzyme A to Cis-5, 8-Tetradecadienoic Acid (EC 3.1.2.2), no gene assigned. Closed in the default model.
- H2O + Tetradecenoyl Coenzyme A (N-C14:1) => (9E)-tetradecenoic acid + CoA + H+ in the cytosol. Hydrolysis of Fatty Acyl Coenzyme A (14:1), encoded by ACOT1. Closed in the default model.
- H2O + hexanoyl-CoA => CoA + H+ + hexanoic acid in the cytosol. Formation of Hexanoic Acid, no gene assigned. PMID 8371066. Closed in the default model.
- H+ + hexanoic acid + NADPH + O2 => H2O + NADP+ + 5-Hydroxyhexanoic Acid in the cytosol. Formation of 5-Hydroxy-Hexanoate, no gene assigned. PMID 8371066. Closed in the default model.
- H+ + NADPH + O2 + octanoic acid => H2O + NADP+ + 7-Hydroxy-Octanoate in the cytosol. Formation of 7-Hydroxy-Octanoate, no gene assigned. PMID 8799296, 2094705. Closed in the default model.
- butyryl-CoA + CO2 => H+ + Ethylmalonyl Coenzyme A in the cytosol. Formation of Ethylmalonyl Coa, no gene assigned. PMID 500826, 8283379, 22133302, 8725270. Closed in the default model.
- H2O + Ethylmalonyl Coenzyme A => CoA + H+ + Ethylmalonic Acid in the cytosol. Formation of Ethylmalonic Acid, no gene assigned. PMID 500826, 8283379, 22133302, 8725270. Closed in the default model.
- Ethylmalonyl Coenzyme A => Methyl-Succinyl Coenzyme A in the cytosol. Formation of Methyl-Succinyl Coa (EC 1.1.1.27), no gene assigned. PMID 8799296, 2094705. Closed in the default model.
- H2O + Methyl-Succinyl Coenzyme A => CoA + H+ + Methyl-Succinate in the cytosol. Formation of Methyl-Succinate, no gene assigned. PMID 8799296, 2094705. Closed in the default model.
- FAD + heptadecanoyl-CoA => FADH2 + Trans-Delta-2-Heptadecanoyl Coenzyme A in the mitochondria. Dehydrogenation of Heptadecanoyl Coa (EC 1.3.8.8), encoded by ACADL.
- H2O + Trans-Delta-2-Heptadecanoyl Coenzyme A => CoA + H+ + Trans-Delta-2-Heptadecanoic Acid in the mitochondria. Hydrolysis of Heptadecenoyl Coa (EC 3.1.2.2), encoded by ACOT7 or ACOT8 or ACOT13 or ACOT2. PMID 11755680.
- H2O + trans,cis,cis-2,11,14-eicosatrienoyl-CoA => CoA + H+ + Trans,Cis,Cis-2,11,14-Eicosatrienoic Acid in the cytosol. Hydrolysis of Trans, Cis, Cis-2, 11, 14-Eicosatrienoyl Coenzyme A to Trans, Cis, Cis-2, 11, 14-Eicosatrienoic Acid (EC 3.1.2.2), encoded by ACOT7 or ACOT13 or ACOT11 or ACOT1. PMID 11755680. Closed in the default model.
- FADH2 + Electron Transfer Flavoprotein Oxidized => FAD + Electron Transfer Flavoprotein Reduced in the mitochondria. Electron Transfer Flavoprotein, encoded by ETFB and ETFA. PMID 3170610, 7601336. MetaNetX MNXR97965.
- ubiquinone + Electron Transfer Flavoprotein Reduced => ubiquinol + Electron Transfer Flavoprotein Oxidized in the mitochondria. Electron Transfer Flavoprotein-Ubiquinone Oxidoreductase (EC 1.5.5.1), encoded by ETFDH. PMID 10444348, 12049629. MetaNetX MNXR97966.
- H2O + phytanoyl-CoA => CoA + H+ + Phytanate in the peroxisome. Peroxisomal Acyl Coenzyme A Thioesterase, encoded by ACOT2. PMID 10944470. MetaNetX MNXR103328.
- ATP + CoA + Phytanate => AMP + phytanoyl-CoA + PPi in the peroxisome. Fatty Acid Activation (C16Br), Peroxisomal, encoded by SLC27A2. PMID 11591435. MetaNetX MNXR99186.
Boundary reactions, extracellular, both ways: Cis,Cis-11,14-Eicosadienoic Acid.